# Biosynthesis of cofactors - Alteromonas sp. Mac2 (part 1 of 2)
KEGG pathway alz01240
Organism: Alteromonas sp. Mac2 (Prokaryotes > Bacteria > other Gammaproteobacteria > Alteromonas)
The steps and any description are KEGG's general ones. This genome's genes are matched to them by orthology.
Class: Pathway map

Riboflavin biosynthesis, plants and bacteria, GTP => riboflavin/FMN/FAD (module M00125, complete in this genome)
Step 1: GTP => 2,5-Diamino-6-(5-phospho-D-ribosylamino)pyrimidin-4(3H)-one. GTP + 4 H2O <=> Formate + 2,5-Diamino-6-(5-phospho-D-ribosylamino)pyrimidin-4(3H)-one + 2 Orthophosphate (R00425, EC 3.5.4.25). Catalysed by GTP cyclohydrolase II: AV940_01005; 3,4-dihydroxy 2-butanone 4-phosphate synthase / GTP cyclohydrolase II: AV940_12845.
Step 2: 2,5-Diamino-6-(5-phospho-D-ribosylamino)pyrimidin-4(3H)-one => 5-Amino-6-(5'-phosphoribosylamino)uracil. 2,5-Diamino-6-(5-phospho-D-ribosylamino)pyrimidin-4(3H)-one + H2O <=> 5-Amino-6-(5'-phosphoribosylamino)uracil + Ammonia (R03459, EC 3.5.4.26). Catalysed by diaminohydroxyphosphoribosylaminopyrimidine deaminase / 5-amino-6-(5-phosphoribosylamino)uracil reductase: ribD (AV940_12855).
Step 3: 5-Amino-6-(5'-phosphoribosylamino)uracil => 5-Amino-6-(5'-phospho-D-ribitylamino)uracil. 5-Amino-6-(5'-phospho-D-ribitylamino)uracil + NADP+ <=> 5-Amino-6-(5'-phosphoribosylamino)uracil + NADPH + H+ (R03458, EC 1.1.1.193). Catalysed by diaminohydroxyphosphoribosylaminopyrimidine deaminase / 5-amino-6-(5-phosphoribosylamino)uracil reductase: ribD.
Step 4: 5-Amino-6-(5'-phospho-D-ribitylamino)uracil => 5-Amino-6-(1-D-ribitylamino)uracil. 5-Amino-6-(5'-phospho-D-ribitylamino)uracil + H2O <=> 5-Amino-6-(1-D-ribitylamino)uracil + Orthophosphate (R07280, EC 3.1.3.104). Catalysed by FMN hydrolase / 5-amino-6-(5-phospho-D-ribitylamino)uracil phosphatase: AV940_01065; 5-amino-6-(5-phospho-D-ribitylamino)uracil phosphatase: AV940_05555.
Step 5: New starting compound: D-Ribulose 5-phosphate => L-3,4-Dihydroxybutan-2-one 4-phosphate. D-Ribulose 5-phosphate <=> L-3,4-Dihydroxybutan-2-one 4-phosphate + Formate (R07281, EC 4.1.99.12). Catalysed by 3,4-dihydroxy 2-butanone 4-phosphate synthase / GTP cyclohydrolase II: AV940_12845.
Step 6: 5-Amino-6-(1-D-ribitylamino)uracil + L-3,4-Dihydroxybutan-2-one 4-phosphate => 6,7-Dimethyl-8-(D-ribityl)lumazine. 5-Amino-6-(1-D-ribitylamino)uracil + L-3,4-Dihydroxybutan-2-one 4-phosphate <=> 6,7-Dimethyl-8-(D-ribityl)lumazine + 2 H2O + Orthophosphate (R04457, EC 2.5.1.78). Catalysed by 6,7-dimethyl-8-ribityllumazine synthase: ribH (AV940_12840).
Step 7: 6,7-Dimethyl-8-(D-ribityl)lumazine => Riboflavin. 2 6,7-Dimethyl-8-(D-ribityl)lumazine <=> Riboflavin + 5-Amino-6-(1-D-ribitylamino)uracil (R00066, EC 2.5.1.9). Catalysed by riboflavin synthase: AV940_12850.
Step 8: Riboflavin => FMN. ATP + Riboflavin <=> ADP + FMN (R00549, EC 2.7.1.26). Catalysed by riboflavin kinase / FMN adenylyltransferase: AV940_13070.
Step 9: FMN => FAD. ATP + FMN <=> Diphosphate + FAD (R00161, EC 2.7.7.2). Catalysed by riboflavin kinase / FMN adenylyltransferase: AV940_13070.

Ubiquinone biosynthesis, prokaryotes, chorismate (+ polyprenyl-PP) => ubiquinol (module M00117, complete in this genome)
Step 1: Chorismate <=> 4-Hydroxybenzoate. 4-Hydroxybenzoate + Pyruvate <=> Chorismate (R01302, EC 4.1.3.40). Catalysed by chorismate lyase: AV940_00355.
Step 2: 4-Hydroxybenzoate + all-trans-Polyprenyl diphosphate => 4-Hydroxy-3-polyprenylbenzoate. all-trans-Polyprenyl diphosphate + 4-Hydroxybenzoate <=> 4-Hydroxy-3-polyprenylbenzoate + Diphosphate (R05000, EC 2.5.1.39). Catalysed by 4-hydroxybenzoate polyprenyltransferase: ubiA (AV940_00360).
Step 3: 4-Hydroxy-3-polyprenylbenzoate => 2-Polyprenylphenol. 2-Polyprenylphenol + CO2 <=> 4-Hydroxy-3-polyprenylbenzoate (R04985, EC 4.1.1.98). Catalysed by 4-hydroxy-3-polyprenylbenzoate decarboxylase: AV940_17370; flavin prenyltransferase: AV940_01115.
Step 4: 2-Polyprenylphenol => 2-Polyprenyl-6-hydroxyphenol. 2-Polyprenylphenol + NADPH + H+ + Oxygen <=> 2-Polyprenyl-6-hydroxyphenol + NADP+ + H2O (R08768, EC 1.14.13.240). Catalysed by 2-polyprenylphenol 6-hydroxylase: AV940_14825.
Step 5: 2-Polyprenyl-6-hydroxyphenol => 2-Polyprenyl-6-methoxyphenol. 2-Polyprenyl-6-hydroxyphenol + S-Adenosyl-L-methionine <=> 2-Polyprenyl-6-methoxyphenol + S-Adenosyl-L-homocysteine (R08769, EC 2.1.1.222). Catalysed by 2-polyprenyl-6-hydroxyphenyl methylase / 3-demethylubiquinone-9 3-methyltransferase: AV940_05645, AV940_18025.
Step 6: 2-Polyprenyl-6-methoxyphenol => 2-Methoxy-6-all-trans-polyprenyl-1,4-benzoquinol. 2-Polyprenyl-6-methoxyphenol + Oxygen <=> 2-Methoxy-6-all-trans-polyprenyl-1,4-benzoquinol + H2O (R12658, EC 1.14.13.-). Catalysed by 2-octaprenyl-6-methoxyphenol hydroxylase: AV940_14830.
Step 7: 2-Methoxy-6-all-trans-polyprenyl-1,4-benzoquinol => 5-Methoxy-2-methyl-3-(all-trans-polyprenyl)benzene-1,4-diol. S-Adenosyl-L-methionine + 2-Methoxy-6-all-trans-polyprenyl-1,4-benzoquinol <=> S-Adenosyl-L-homocysteine + 5-Methoxy-2-methyl-3-(all-trans-polyprenyl)benzene-1,4-diol (R09737, EC 2.1.1.201). Catalysed by demethylmenaquinone methyltransferase / 2-methoxy-6-polyprenyl-1,4-benzoquinol methylase: ubiE (AV940_17445).
Step 8: 5-Methoxy-2-methyl-3-(all-trans-polyprenyl)benzene-1,4-diol => 3-Demethylubiquinol. 5-Methoxy-2-methyl-3-(all-trans-polyprenyl)benzene-1,4-diol + Reduced acceptor + Oxygen <=> 3-Demethylubiquinol + Acceptor + H2O (R12067, EC 1.14.99.60). Catalysed by 3-demethoxyubiquinol 3-hydroxylase: ubiF (AV940_07900).
Step 9: 3-Demethylubiquinol => Ubiquinol. S-Adenosyl-L-methionine + 3-Demethylubiquinol <=> S-Adenosyl-L-homocysteine + Ubiquinol (R12657, EC 2.1.1.64). Catalysed by 2-polyprenyl-6-hydroxyphenyl methylase / 3-demethylubiquinone-9 3-methyltransferase: AV940_05645, AV940_18025.

Tetrahydrofolate biosynthesis, GTP => THF (module M00126, complete in this genome)
Step 1: GTP => Formamidopyrimidine nucleoside triphosphate. GTP + H2O <=> Formamidopyrimidine nucleoside triphosphate (R00428, EC 3.5.4.16). Catalysed by GTP cyclohydrolase IA: folE (AV940_17925).
Step 2: Formamidopyrimidine nucleoside triphosphate => 2,5-Diaminopyrimidine nucleoside triphosphate. Formamidopyrimidine nucleoside triphosphate + H2O <=> 2,5-Diaminopyrimidine nucleoside triphosphate + Formate (R05046, EC 3.5.4.16). Catalysed by GTP cyclohydrolase IA: folE.
Step 3: 2,5-Diaminopyrimidine nucleoside triphosphate <=> 2,5-Diamino-6-(5'-triphosphoryl-3',4'-trihydroxy-2'-oxopentyl)-amino-4-oxopyrimidine (R05048, EC 3.5.4.16). Catalysed by GTP cyclohydrolase IA: folE.
Step 4: 2,5-Diamino-6-(5'-triphosphoryl-3',4'-trihydroxy-2'-oxopentyl)-amino-4-oxopyrimidine => 7,8-Dihydroneopterin 3'-triphosphate. 7,8-Dihydroneopterin 3'-triphosphate + H2O <=> 2,5-Diamino-6-(5'-triphosphoryl-3',4'-trihydroxy-2'-oxopentyl)-amino-4-oxopyrimidine (R04639, EC 3.5.4.16). Catalysed by GTP cyclohydrolase IA: folE.
Step 5: 7,8-Dihydroneopterin 3'-triphosphate => Dihydroneopterin phosphate. 7,8-Dihydroneopterin 3'-triphosphate + H2O <=> Dihydroneopterin phosphate + Diphosphate (R04638, EC 3.6.1.67). Catalysed by dihydroneopterin triphosphate diphosphatase: AV940_08620.
Step 6: Dihydroneopterin phosphate => 7,8-Dihydroneopterin. Reaction R04621. No gene is listed for this step.
- Alternative to steps 5-6: 7,8-Dihydroneopterin 3'-triphosphate => 7,8-Dihydroneopterin. 7,8-Dihydroneopterin 3'-triphosphate + 3 H2O <=> 7,8-Dihydroneopterin + 3 Orthophosphate (R04620, EC 3.1.3.1). Catalysed by alkaline phosphatase: AV940_12025, AV940_12030, AV940_13435; alkaline phosphatase D: AV940_17350.
Step 7: 7,8-Dihydroneopterin => 6-(Hydroxymethyl)-7,8-dihydropterin. 7,8-Dihydroneopterin <=> Glycolaldehyde + 6-(Hydroxymethyl)-7,8-dihydropterin (R03504, EC 4.1.2.25). Catalysed by 7,8-dihydroneopterin aldolase/epimerase/oxygenase: AV940_03630.
Step 8: 6-(Hydroxymethyl)-7,8-dihydropterin => 6-Hydroxymethyl-7,8-dihydropterin diphosphate. ATP + 6-(Hydroxymethyl)-7,8-dihydropterin <=> AMP + 6-Hydroxymethyl-7,8-dihydropterin diphosphate (R03503, EC 2.7.6.3). Catalysed by 2-amino-4-hydroxy-6-hydroxymethyldihydropteridine diphosphokinase: AV940_03635, AV940_17675.
Step 9: From the product of step 7: 6-(Hydroxymethyl)-7,8-dihydropterin => Dihydropteroate. 6-(Hydroxymethyl)-7,8-dihydropterin + 4-Aminobenzoate <=> Dihydropteroate + H2O (R03066, EC 2.5.1.15). Catalysed by dihydropteroate synthase: folP (AV940_06375).
Step 10: From the product of step 8: 6-Hydroxymethyl-7,8-dihydropterin diphosphate => Dihydropteroate. 6-Hydroxymethyl-7,8-dihydropterin diphosphate + 4-Aminobenzoate <=> Diphosphate + Dihydropteroate (R03067, EC 2.5.1.15). Catalysed by dihydropteroate synthase: folP.
Step 11: Dihydropteroate => Dihydrofolate. ATP + Dihydropteroate + L-Glutamate <=> ADP + Orthophosphate + Dihydrofolate (R02237, EC 6.3.2.12, 6.3.2.17). Catalysed by dihydrofolate synthase / folylpolyglutamate synthase: AV940_12160.
Step 12: Dihydrofolate <=> Tetrahydrofolate. Tetrahydrofolate + NAD+ <=> Dihydrofolate + NADH + H+ (R00936, EC 1.5.1.3). Catalysed by dihydrofolate reductase: AV940_02905. Alternatively: Tetrahydrofolate + NADP+ <=> Dihydrofolate + NADPH + H+ (R00939, EC 1.5.1.3). Catalysed by dihydrofolate reductase: AV940_02905.

Siroheme biosynthesis, glutamyl-tRNA => siroheme (module M00846, complete in this genome)
Step 1: L-Glutamyl-tRNA(Glu) => (S)-4-Amino-5-oxopentanoate. L-Glutamyl-tRNA(Glu) + NADPH + H+ <=> (S)-4-Amino-5-oxopentanoate + tRNA(Glu) + NADP+ (R04109, EC 1.2.1.70). Catalysed by glutamyl-tRNA reductase: hemA (AV940_07810).
Step 2: (S)-4-Amino-5-oxopentanoate => 5-Aminolevulinate. 5-Aminolevulinate <=> (S)-4-Amino-5-oxopentanoate (R02272, EC 5.4.3.8). Catalysed by glutamate-1-semialdehyde 2,1-aminomutase: AV940_01970.
Step 3: 5-Aminolevulinate => Porphobilinogen. 2 5-Aminolevulinate <=> Porphobilinogen + 2 H2O (R00036, EC 4.2.1.24). Catalysed by porphobilinogen synthase: AV940_02385.
Step 4: Porphobilinogen => Hydroxymethylbilane. 4 Porphobilinogen + H2O <=> Hydroxymethylbilane + 4 Ammonia (R00084, EC 2.5.1.61). Catalysed by hydroxymethylbilane synthase: AV940_00815.
Step 5: Hydroxymethylbilane => Uroporphyrinogen III. Hydroxymethylbilane <=> Uroporphyrinogen III + H2O (R03165, EC 4.2.1.75). Catalysed by uroporphyrinogen-III synthase: AV940_00810.
Step 6: Uroporphyrinogen III => Precorrin 2. 2 S-Adenosyl-L-methionine + Uroporphyrinogen III <=> 2 S-Adenosyl-L-homocysteine + Precorrin 2 (R03194, EC 2.1.1.107). Catalysed by uroporphyrin-III C-methyltransferase / precorrin-2 dehydrogenase / sirohydrochlorin ferrochelatase: AV940_03290; uroporphyrin-III C-methyltransferase: AV940_03460, AV940_11170; uroporphyrin-III C-methyltransferase: AV940_00805.
Step 7: Precorrin 2 => Sirohydrochlorin. Precorrin 2 + NAD+ <=> Sirohydrochlorin + NADH + H+ (R03947, EC 1.3.1.76). Catalysed by uroporphyrin-III C-methyltransferase / precorrin-2 dehydrogenase / sirohydrochlorin ferrochelatase: AV940_03290.
Step 8: Sirohydrochlorin => Siroheme. Siroheme + 2 H+ <=> Fe2+ + Sirohydrochlorin (R02864, EC 4.99.1.4). Catalysed by uroporphyrin-III C-methyltransferase / precorrin-2 dehydrogenase / sirohydrochlorin ferrochelatase: AV940_03290.

Pyridoxal phosphate biosynthesis, erythrose-4P => pyridoxal-P (module M00124, complete in this genome)
Step 1: D-Erythrose 4-phosphate <=> 4-Phospho-D-erythronate. D-Erythrose 4-phosphate + NAD+ + H2O <=> 4-Phospho-D-erythronate + NADH + H+ (R01825, EC 1.2.1.72). Catalysed by D-erythrose 4-phosphate dehydrogenase: gapA (AV940_04175).
Step 2: 4-Phospho-D-erythronate <=> 2-Oxo-3-hydroxy-4-phosphobutanoate. 4-Phospho-D-erythronate + NAD+ <=> 2-Oxo-3-hydroxy-4-phosphobutanoate + NADH + H+ (R04210, EC 1.1.1.290). Catalysed by erythronate-4-phosphate dehydrogenase: AV940_12185.
Step 3: 2-Oxo-3-hydroxy-4-phosphobutanoate <=> O-Phospho-4-hydroxy-L-threonine. O-Phospho-4-hydroxy-L-threonine + 2-Oxoglutarate <=> 2-Oxo-3-hydroxy-4-phosphobutanoate + L-Glutamate (R05085, EC 2.6.1.52). Catalysed by phosphoserine aminotransferase: AV940_05635.
Step 4: O-Phospho-4-hydroxy-L-threonine => 2-Amino-3-oxo-4-phosphonooxybutyrate. O-Phospho-4-hydroxy-L-threonine + NAD+ <=> 2-Amino-3-oxo-4-phosphonooxybutyrate + NADH + H+ (R05681, EC 1.1.1.262). Catalysed by 4-hydroxythreonine-4-phosphate dehydrogenase: AV940_03815.
Step 5: 2-Amino-3-oxo-4-phosphonooxybutyrate => 3-Amino-2-oxopropyl phosphate. 2-Amino-3-oxo-4-phosphonooxybutyrate <=> 3-Amino-2-oxopropyl phosphate + CO2 (R07406, EC 1.1.1.262). Catalysed by 4-hydroxythreonine-4-phosphate dehydrogenase: AV940_03815.
Step 6: 3-Amino-2-oxopropyl phosphate => Pyridoxine phosphate. 3-Amino-2-oxopropyl phosphate + 1-Deoxy-D-xylulose 5-phosphate <=> Pyridoxine phosphate + Orthophosphate + 2 H2O (R05838, EC 2.6.99.2). Catalysed by pyridoxine 5-phosphate synthase: AV940_03860.
Step 7: Pyridoxine phosphate => Pyridoxal phosphate. Pyridoxine phosphate + Oxygen <=> Hydrogen peroxide + Pyridoxal phosphate (R00278, EC 1.4.3.5). Catalysed by pyridoxamine 5'-phosphate oxidase: AV940_06815, AV940_12910.

Pyrimidine ribonucleotide biosynthesis, UMP => UDP/UTP,CDP/CTP (module M00052, complete in this genome)
Step 1: UMP <=> UDP. ATP + UMP <=> ADP + UDP (R00158, EC 2.7.4.22). Catalysed by uridylate kinase: AV940_04895.
Step 2: UDP <=> UTP. ATP + UDP <=> ADP + UTP (R00156, EC 2.7.4.6). Catalysed by nucleoside-diphosphate kinase: AV940_13265.
Step 3: UTP => CTP. ATP + UTP + Ammonia <=> ADP + Orthophosphate + CTP (R00571, EC 6.3.4.2). Catalysed by CTP synthase: pyrG (AV940_04605). Alternatively: ATP + UTP + L-Glutamine + H2O <=> ADP + Orthophosphate + CTP + L-Glutamate (R00573, EC 6.3.4.2). Catalysed by CTP synthase: pyrG.
Step 4: CTP <=> CDP. ATP + CDP <=> ADP + CTP (R00570, EC 2.7.4.6). Catalysed by nucleoside-diphosphate kinase: AV940_13265.

NAD biosynthesis, aspartate => quinolinate => NAD (module M00115, complete in this genome)
Step 1: L-Aspartate => Iminoaspartate. L-Aspartate + Oxygen <=> Iminoaspartate + Hydrogen peroxide (R00481, EC 1.4.3.16). Catalysed by L-aspartate oxidase: AV940_12955.
Step 2: Iminoaspartate => Quinolinate. Quinolinate + 2 H2O + Orthophosphate <=> Iminoaspartate + Glycerone phosphate (R04292, EC 2.5.1.72). Catalysed by quinolinate synthase: AV940_08560.
Step 3: Quinolinate => Nicotinate D-ribonucleotide. Nicotinate D-ribonucleotide + Diphosphate + CO2 <=> Quinolinate + 5-Phospho-alpha-D-ribose 1-diphosphate (R03348, EC 2.4.2.19). Catalysed by nicotinate-nucleotide pyrophosphorylase (carboxylating): AV940_14970.
Step 4: Nicotinate D-ribonucleotide => Deamino-NAD+. ATP + Nicotinate D-ribonucleotide <=> Diphosphate + Deamino-NAD+ (R03005, EC 2.7.7.18). Catalysed by nicotinate-nucleotide adenylyltransferase: AV940_06420.
Step 5: Deamino-NAD+ => NAD+. ATP + Deamino-NAD+ + Ammonia <=> AMP + Diphosphate + NAD+ (R00189, EC 6.3.1.5). Catalysed by NAD+ synthase: nadE (AV940_12990).

Coenzyme A biosynthesis, pantothenate => CoA (module M00120, complete in this genome)
Step 1: Pantothenate => D-4'-Phosphopantothenate. ATP + Pantothenate <=> ADP + D-4'-Phosphopantothenate (R03018, EC 2.7.1.33). Catalysed by type III pantothenate kinase: AV940_02460.
Step 2: D-4'-Phosphopantothenate => (R)-4'-Phosphopantothenoyl-L-cysteine. CTP + D-4'-Phosphopantothenate + L-Cysteine <=> CMP + Diphosphate + (R)-4'-Phosphopantothenoyl-L-cysteine (R04231, EC 6.3.2.5). Catalysed by phosphopantothenoylcysteine decarboxylase / phosphopantothenate---cysteine ligase: AV940_00240.
Step 3: (R)-4'-Phosphopantothenoyl-L-cysteine => Pantetheine 4'-phosphate. (R)-4'-Phosphopantothenoyl-L-cysteine <=> Pantetheine 4'-phosphate + CO2 (R03269, EC 4.1.1.36). Catalysed by phosphopantothenoylcysteine decarboxylase / phosphopantothenate---cysteine ligase: AV940_00240.
Step 4: Pantetheine 4'-phosphate => Dephospho-CoA. ATP + Pantetheine 4'-phosphate <=> Diphosphate + Dephospho-CoA (R03035, EC 2.7.7.3). Catalysed by pantetheine-phosphate adenylyltransferase: AV940_00300.
Step 5: Dephospho-CoA => CoA. ATP + Dephospho-CoA <=> ADP + CoA (R00130, EC 2.7.1.24). Catalysed by dephospho-CoA kinase: coaE (AV940_14990).

Biotin biosynthesis, pimeloyl-ACP/CoA => biotin (module M00123, complete in this genome)
Step 1: Pimeloyl-[acyl-carrier protein] => 8-Amino-7-oxononanoate. Pimeloyl-[acyl-carrier protein] + L-Alanine <=> 8-Amino-7-oxononanoate + Acyl-carrier protein + CO2 (R10124, EC 2.3.1.47). Catalysed by 8-amino-7-oxononanoate synthase: AV940_08310.
Step 2: New starting compound: Pimeloyl-CoA => 8-Amino-7-oxononanoate. Pimeloyl-CoA + L-Alanine <=> 8-Amino-7-oxononanoate + CoA + CO2 (R03210, EC 2.3.1.47). Catalysed by 8-amino-7-oxononanoate synthase: AV940_08310.
Step 3: 8-Amino-7-oxononanoate => 7,8-Diaminononanoate. S-Adenosyl-L-methionine + 8-Amino-7-oxononanoate <=> S-Adenosyl-4-methylthio-2-oxobutanoate + 7,8-Diaminononanoate (R03231, EC 2.6.1.62). Catalysed by adenosylmethionine---8-amino-7-oxononanoate aminotransferase: AV940_08320.
Step 4: 7,8-Diaminononanoate => Dethiobiotin. ATP + 7,8-Diaminononanoate + CO2 <=> ADP + Orthophosphate + Dethiobiotin (R03182, EC 6.3.3.3). Catalysed by dethiobiotin synthetase: AV940_08300.
Step 5: Dethiobiotin => Biotin. Dethiobiotin + Sulfur donor + 2 S-Adenosyl-L-methionine + 2 e- + 2 H+ <=> Biotin + 2 L-Methionine + 2 5'-Deoxyadenosine (R01078, EC 2.8.1.6). Catalysed by biotin synthase: AV940_08315.

Molybdenum cofactor biosynthesis, GTP => molybdenum cofactor (module M00880, complete in this genome)
Step 1: GTP => (8S)-3',8-Cyclo-7,8-dihydroguanosine 5'-triphosphate. GTP + S-Adenosyl-L-methionine + Reduced acceptor <=> (8S)-3',8-Cyclo-7,8-dihydroguanosine 5'-triphosphate + 5'-Deoxyadenosine + L-Methionine + Acceptor (R09394, EC 4.1.99.22). Catalysed by GTP 3',8-cyclase: moaA (AV940_08255).
Step 2: (8S)-3',8-Cyclo-7,8-dihydroguanosine 5'-triphosphate => Precursor Z. (8S)-3',8-Cyclo-7,8-dihydroguanosine 5'-triphosphate + H2O <=> Precursor Z + Diphosphate (R11372, EC 4.6.1.17). Catalysed by cyclic pyranopterin monophosphate synthase: moaC (AV940_02695).
Step 3: Precursor Z => Molybdopterin. Precursor Z + 2 Thiocarboxy-[sulfur-carrier protein] <=> Molybdopterin + 2 Sulfur-carrier protein (R09395, EC 2.8.1.12). Catalysed by molybdopterin synthase catalytic subunit: AV940_02705.
Step 4: Molybdopterin => Adenylated molybdopterin. ATP + Molybdopterin <=> Diphosphate + Adenylated molybdopterin (R09726, EC 2.7.7.75). Catalysed by molybdopterin adenylyltransferase: AV940_02690.
Step 5: Adenylated molybdopterin => Molybdoenzyme molybdenum cofactor. Adenylated molybdopterin + Molybdate <=> Molybdoenzyme molybdenum cofactor + AMP + H2O (R09735, EC 2.10.1.1). Catalysed by molybdopterin molybdotransferase: AV940_05950.

Adenine ribonucleotide biosynthesis, IMP => ADP,ATP (module M00049, complete in this genome)
Step 1: IMP => N6-(1,2-Dicarboxyethyl)-AMP. GTP + IMP + L-Aspartate <=> GDP + Orthophosphate + N6-(1,2-Dicarboxyethyl)-AMP (R01135, EC 6.3.4.4). Catalysed by adenylosuccinate synthase: AV940_02505.
Step 2: N6-(1,2-Dicarboxyethyl)-AMP => AMP. N6-(1,2-Dicarboxyethyl)-AMP <=> Fumarate + AMP (R01083, EC 4.3.2.2). Catalysed by adenylosuccinate lyase: AV940_06575.
Step 3: AMP => ADP. ATP + AMP <=> 2 ADP (R00127, EC 2.7.4.3). Catalysed by adenylate kinase: AV940_12610.
Step 4: ADP => ATP. ATP + NDP <=> ADP + Nucleoside triphosphate (R00331, EC 2.7.4.6). Catalysed by nucleoside-diphosphate kinase: AV940_13265.

Lipoic acid biosynthesis, plants and bacteria, octanoyl-ACP => dihydrolipoyl-E2/H (module M00881, complete in this genome)
Step 1: Octanoyl-[acp] => [Lipoyl-carrier protein E2]-N6-octanoyl-L-lysine. Octanoyl-[acp] + Lipoyl-carrier protein E2 <=> [Lipoyl-carrier protein E2]-N6-octanoyl-L-lysine + Acyl-carrier protein (R12427, EC 2.3.1.181). Catalysed by lipoyl(octanoyl) transferase: AV940_06460.
Step 2: [Lipoyl-carrier protein E2]-N6-octanoyl-L-lysine => Enzyme N6-(dihydrolipoyl)lysine. [Lipoyl-carrier protein E2]-N6-octanoyl-L-lysine + [Fe-S] cluster scaffold protein carrying a [4Fe-4S]2+ cluster + 2 S-Adenosyl-L-methionine + 2 Reduced [2Fe-2S] ferredoxin + 8 H+ <=> Enzyme N6-(dihydrolipoyl)lysine + [Fe-S] cluster scaffold protein + 2 Hydrogen sulfide + 4 Fe2+ + 2 L-Methionine + 2 5'-Deoxyadenosine + 2 Oxidized [2Fe-2S] ferredoxin (R12423, EC 2.8.1.8). Catalysed by lipoyl synthase: AV940_06465.
Step 3: From the substrate of step 1: Octanoyl-[acp] => [Glycine cleavage system H]-N6-octanoyl-L-lysine. Octanoyl-[acp] + Glycine cleavage system H <=> [Glycine cleavage system H]-N6-octanoyl-L-lysine + Acyl-carrier protein (R12428, EC 2.3.1.181). Catalysed by lipoyl(octanoyl) transferase: AV940_06460.
Step 4: [Glycine cleavage system H]-N6-octanoyl-L-lysine => Dihydrolipoylprotein. [Glycine cleavage system H]-N6-octanoyl-L-lysine + [Fe-S] cluster scaffold protein carrying a [4Fe-4S]2+ cluster + 2 S-Adenosyl-L-methionine + 2 Reduced [2Fe-2S] ferredoxin + 8 H+ <=> Dihydrolipoylprotein + [Fe-S] cluster scaffold protein + 2 Hydrogen sulfide + 4 Fe2+ + 2 L-Methionine + 2 5'-Deoxyadenosine + 2 Oxidized [2Fe-2S] ferredoxin (R12424, EC 2.8.1.8). Catalysed by lipoyl synthase: AV940_06465.

Glutathione biosynthesis, glutamate => glutathione (module M00118, complete in this genome)
Step 1: L-Glutamate => gamma-L-Glutamyl-L-cysteine. ATP + L-Glutamate + L-Cysteine <=> ADP + Orthophosphate + gamma-L-Glutamyl-L-cysteine (R00894, EC 6.3.2.2). Catalysed by glutamate---cysteine ligase: AV940_09235.
